Cardiolipin Biosynthesis CL(i-12:0/13:0/19:0/a-21:0) (SMP0228005)

Organism: Homo sapiens
Category: Metabolite Pathway / Metabolic

Summary
Cardiolipin (CL) is an important component of the inner mitochondrial membrane where it constitutes about 20% of the total lipid composition. It is essential for the optimal function of numerous enzymes that are involved in mitochondrial energy metabolism (Wikipedia). Cardiolipin biosynthesis occurs mainly in the mitochondria, but there also exists an alternative synthesis route for CDP-diacylglycerol that takes place in the endoplasmic reticulum. This second route may supplement this pathway. All membrane-localized enzymes are coloured dark green in the image. First, dihydroxyacetone phosphate (or glycerone phosphate) from glycolysis is used by the cytosolic enzyme glycerol-3-phosphate dehydrogenase [NAD(+)] to synthesize sn-glycerol 3-phosphate. Second, the mitochondrial outer membrane enzyme glycerol-3-phosphate acyltransferase esterifies an acyl-group to the sn-1 position of sn-glycerol 3-phosphate to form 1-acyl-sn-glycerol 3-phosphate (lysophosphatidic acid or LPA). Third, the enzyme 1-acyl-sn-glycerol-3-phosphate acyltransferase converts LPA into phosphatidic acid (PA or 1,2-diacyl-sn-glycerol 3-phosphate) by esterifying an acyl-group to the sn-2 position of the glycerol backbone. PA is then transferred to the inner mitochondrial membrane to continue cardiolipin synthesis. Fourth, magnesium-dependent phosphatidate cytidylyltransferase catalyzes the conversion of PA into CDP-diacylglycerol. Fifth, CDP-diacylglycerol--glycerol-3-phosphate 3-phosphatidyltransferase synthesizes phosphatidylglycerophosphate (PGP). Sixth, phosphatidylglycerophosphatase and protein-tyrosine phosphatase dephosphorylates PGP to form phosphatidylglycerol (PG). Last, cardiolipin synthase catalyzes the synthesis of cardiolipin by transferring a phosphatidyl group from a second CDP-diacylglycerol to PG. It requires a divalent metal cation cofactor.

Proteins
Glycerol-3-phosphate dehydrogenase [NAD(+)], cytoplasmic (GPD1, P21695); 1-Acyl-sn-glycerol-3-phosphate acyltransferase epsilon (AGPAT5, Q9NUQ2); Phosphatidate cytidylyltransferase 2 (CDS2, O95674); CDP-diacylglycerol--glycerol-3-phosphate 3-phosphatidyltransferase, mitochondrial (PGS1, Q32NB8); Phosphatidylglycerophosphatase and protein-tyrosine phosphatase 1 (PTPMT1, Q8WUK0); Cardiolipin synthase (CRLS1, Q9UJA2); Glycerol-3-phosphate acyltransferase

Genes in the diagram
GPAM

Metabolites
Coenzyme A; Cytidine monophosphate; Cytidine triphosphate; Dihydroxyacetone phosphate; Glycerol 3-phosphate; Hydrogen Ion; Isododecanoyl-CoA; LysoPA(i-12:0/0:0); NAD; NADH; PG(16:0/16:0); Phosphate; Pyrophosphate; Tridecanoyl-CoA; Water

Reactions among these elements
1. Dihydroxyacetone phosphate + NADH => Glycerol 3-phosphate + NAD; catalyst: Glycerol-3-phosphate dehydrogenase [NAD(+)], cytoplasmic (GPD1)
2. Isododecanoyl-CoA + Glycerol 3-phosphate => Coenzyme A + LysoPA(i-12:0/0:0); catalyst: Glycerol-3-phosphate acyltransferase (GPAM)

References
PMID 16678169, PMID 21173190, PMID 22409430, PMID 16460752, PMID 24549054, PMID 7772607, PMID 14702039, PMID 17974005